One subsystem of 714.700 (emmamglass/ProbioticsAndWomensHealth), a genome-scale metabolic model of Aggregatibacter actinomycetemcomitans: 13 reactions and 14 genes.
The model file names no subsystems; reactions are grouped by the subsystem or pathway that their identifiers have in BiGG, VMH, KEGG or MetaCyc, so a group may be only a fragment of its pathway.
The model names genes by KEGG entries, such as aan:D7S_01994. These are probably homologs, not this organism's own genes.

reaction | equation | compartment | EC | gene rule | PMID
1-pyrroline-5-carboxylate reductase | L-Proline + NADP <=> 1-Pyrroline-5-carboxylate + NADPH + 2 H+ | cytosol | 1.5.1.2 | aan:D7S_01994 or aat:D11S_1932 or aka:TKWG_11425 or aao:ANH9381_0117 | -
1-pyrroline-5-carboxylate reductase | NAD + L-Proline <=> NADH + 2 H+ + 1-Pyrroline-5-carboxylate | cytosol | 1.5.1.2 | aan:D7S_01994 or aat:D11S_1932 or aka:TKWG_11425 or aao:ANH9381_0117 | -
HPROa | trans-4-Hydroxy-L-proline + NAD <=> 3-Hydroxy-L-1-pyrroline-5-carboxylate + NADH + 2 H+ | cytosol | 1.5.1.2 | aan:D7S_01994 or aat:D11S_1932 or aka:TKWG_11425 or aao:ANH9381_0117 | -
L-hydroxyproline dehydrogenase (NADP) | NADP + trans-4-Hydroxy-L-proline <=> NADPH + 2 H+ + 3-Hydroxy-L-1-pyrroline-5-carboxylate | cytosol | 1.5.1.2 | aan:D7S_01994 or aat:D11S_1932 or aka:TKWG_11425 or aao:ANH9381_0117 | -
L-erythro-4-Hydroxyglutamate:2-oxoglutarate aminotransferase | (2S,4R)-2-amino-4-hydroxypentanedioate + 2-Oxoglutarate <=> (2R)-2-hydroxy-4-oxopentanedioate + L-Glutamate | cytosol | 2.6.1.1, 2.6.1.23 | aao:ANH9381_1687 | -
ATP-L-glutamate 5-phosphotransferase | ATP + L-Glutamate <=> L-Glutamyl 5-phosphate + ADP | cytosol | 2.7.2.11 | aan:D7S_03080 or aseg:NCTC10977_00787 | -
Glutamate-5-Semialdehyde Dehydrogenase, Glyoxysome | NADPH + H+ + L-Glutamyl 5-phosphate => L-Glutamate5-semialdehyde + NADP + Phosphate | cytosol | 1.2.1.41 | aao:ANH9381_0091 | -
Ornithine Decarboxylase | Ornithine + H+ => Putrescine + CO2 | cytosol | 4.1.1.17 | nsh:GXM_10276 | -
Urea-1-carboxylate amidohydrolase | Allophanate + H2O + 3 H+ => 2 CO2 + 2 NH3 | cytosol | 3.5.1.54 | ndp:E2C04_14660 | -
4-Guanidinobutanamide amidohydrolase | 4-Guanidinobutanamide + H2O => 4-Guanidinobutanoate + NH3 | cytosol | 3.5.1.4 | lagg:B0E33_10030 | -
Carbamoyl-phosphate:L-ornithine carbamoyltransferase | Ornithine + Carbamoylphosphate => Phosphate + H+ + Citrulline | cytosol | 2.1.3.3 | aao:ANH9381_0416 | -
rxn05124 | gamma-L-Glutamylputrescine + H2O + O2 => gamma-glutamyl-gamma-butyraldehyde + NH3 + H2O2 | cytosol | 1.4.3.-, 1.4.3.M3 | aao:ANH9381_0614 | -
Creatinine iminohydrolase | Creatinine + H2O + H+ <=> N-Methylhydantoin + NH3 | cytosol | 3.5.4.1, 3.5.4.21 | bbay:A4V04_06110 | -

Genes: aan:D7S_01994, aat:D11S_1932, aka:TKWG_11425, aao:ANH9381_0117, aao:ANH9381_1687, aan:D7S_03080, aseg:NCTC10977_00787, nsh:GXM_10276, ndp:E2C04_14660, lagg:B0E33_10030, aao:ANH9381_0416, aao:ANH9381_0091, aao:ANH9381_0614, bbay:A4V04_06110

Subsystem: Arginine and proline metabolism